CDP-diacylglycerol biosynthesis III in Lactiplantibacillus plantarum WCFS1
Subsystem of LPL_RA11 (Devlin-Moyer/macaw), a genome-scale metabolic model of Lactiplantibacillus plantarum WCFS1. It holds 5 reactions and 5 genes.

1. glycerol-3-phosphate dehydrogenase (GLYC3PDEHYDROGBIOSYN-RXN), EC 1.1.1.94
   glycerone phosphate + NADH-P-OR-NOP + H+ => sn-glycerol 3-phosphate + NAD(P)+  (system)
   Genes: lp_0756

2. acyl phosphate:glycerol-3-phosphate acyltransferase (RXN-9591)
   Acyl-Phosphates + sn-glycerol 3-phosphate => ACYL-SN-GLYCEROL-3P + phosphate  (system)
   Genes: lp_1842

3. lysophosphatidate acyltransferase;1-acylglycerol-3-phosphate acyltransferase;acyl-[acp]:1-acyl-sn-glycerol-3-phosphate 2-O-acyltransferase;1-acyl-sn-gylcerol-3-phosphate acyl transferase (1-ACYLGLYCEROL-3-P-ACYLTRANSFER-RXN), EC 2.3.1.51
   Acyl-[acyl-carrier protein] + ACYL-SN-GLYCEROL-3P => Acyl carrier protein + 1-acyl-2-hexadecenoyl-sn-glycero-3-phosphate  (system)
   Genes: lp_2060

4. phosphatidate cytidylyltransferase;CDP-diacylglycerol synthase;CTP:phosphatidate cytidyltransferase (CDPDIGLYSYN-RXN), EC 2.7.7.41
   CTP + 1-acyl-2-hexadecenoyl-sn-glycero-3-phosphate + H+ => CDP-DAG + diphosphate  (system)
   Genes: lp_2050

5. acyl phosphate synthase (RXN-9590)
   Acyl-[acyl-carrier protein] + phosphate => Acyl carrier protein + Acyl-Phosphates  (system)
   Genes: lp_1628